L_acidophilus_NCFM (cumbof/muODE): alpha-tomatine degradation
Organism: an organism or community that the file does not name
15 reactions and 8 genes.

reaction | equation | compartment | EC | gene rule | PMID
cellobiose glucohydrolase | H2O + CELB => 2 beta-D-Glucose | cytosol | 3.2.1.21 | NC_006814_3_1288 or NC_006814_3_1492 or NC_006814_3_1620 or NC_006814_3_211 or NC_006814_3_690 or NC_006814_3_834 or NC_006814_3_841 or NC_006814_3_845 | -
cellobiose glucohydrolase | H2O + CELB => 2 D-Glucose | cytosol | 3.2.1.21 | NC_006814_3_1288 or NC_006814_3_1492 or NC_006814_3_1620 or NC_006814_3_211 or NC_006814_3_690 or NC_006814_3_834 or NC_006814_3_841 or NC_006814_3_845 | -
beta-glucosidase (methyl-alpha-D-glucoside) | H2O + alpha-Methyl-D-glucoside <=> D-Glucose + Methanol | cytosol | 3.2.1.21 | NC_006814_3_1288 or NC_006814_3_1492 or NC_006814_3_1620 or NC_006814_3_211 or NC_006814_3_690 or NC_006814_3_834 or NC_006814_3_841 or NC_006814_3_845 | -
beta-glucosidase | H2O + beta-Methylglucoside <=> D-Glucose + Methanol | cytosol | 3.2.1.21 | NC_006814_3_1288 or NC_006814_3_1492 or NC_006814_3_1620 or NC_006814_3_211 or NC_006814_3_690 or NC_006814_3_834 or NC_006814_3_841 or NC_006814_3_845 | -
beta-D-Glucosyl-2-coumarinate glucohydrolase | H2O + beta-D-Glucosyl-2-coumarinate => D-Glucose + 2-Coumarinate | cytosol | 3.2.1.21 | NC_006814_3_1288 or NC_006814_3_1492 or NC_006814_3_1620 or NC_006814_3_211 or NC_006814_3_690 or NC_006814_3_834 or NC_006814_3_841 or NC_006814_3_845 | -
D-Glucoside glucohydrolase | H2O + D-Glucoside => D-Glucose + ROH | cytosol | 3.2.1.21 | NC_006814_3_1288 or NC_006814_3_1492 or NC_006814_3_1620 or NC_006814_3_211 or NC_006814_3_690 or NC_006814_3_834 or NC_006814_3_841 or NC_006814_3_845 | -
Cyanoglycoside glucohydrolase | H2O + Cyanoglycoside => D-Glucose + Cyanohydrin | cytosol | 3.2.1.21 | NC_006814_3_1288 or NC_006814_3_1492 or NC_006814_3_1620 or NC_006814_3_211 or NC_006814_3_690 or NC_006814_3_834 or NC_006814_3_841 or NC_006814_3_845 | -
cellobiose glucohydrolase | H2O + beta-Cellobiose => 2 beta-D-Glucose | cytosol | 3.2.1.21 | NC_006814_3_1288 or NC_006814_3_1492 or NC_006814_3_1620 or NC_006814_3_211 or NC_006814_3_690 or NC_006814_3_834 or NC_006814_3_841 or NC_006814_3_845 | -
cellobiose glucohydrolase | H2O + alpha-Cellobiose => 2 ALPHA-D-GLUCOSE | cytosol | 3.2.1.21 | NC_006814_3_1288 or NC_006814_3_1492 or NC_006814_3_1620 or NC_006814_3_211 or NC_006814_3_690 or NC_006814_3_834 or NC_006814_3_841 or NC_006814_3_845 | -
Cyanoglycoside glucohydrolase | H2O + Cyanoglycoside => beta-D-Glucose + Cyanohydrin | cytosol | 3.2.1.21 | NC_006814_3_1288 or NC_006814_3_1492 or NC_006814_3_1620 or NC_006814_3_211 or NC_006814_3_690 or NC_006814_3_834 or NC_006814_3_841 or NC_006814_3_845 | -
Cyanoglycoside glucohydrolase | H2O + Cyanoglycoside => Cyanohydrin + ALPHA-D-GLUCOSE | cytosol | 3.2.1.21 | NC_006814_3_1288 or NC_006814_3_1492 or NC_006814_3_1620 or NC_006814_3_211 or NC_006814_3_690 or NC_006814_3_834 or NC_006814_3_841 or NC_006814_3_845 | -
beta-D-Glucosyl-2-coumarinate glucohydrolase | H2O + beta-D-Glucosyl-2-coumarinate => beta-D-Glucose + 2-Coumarinate | cytosol | 3.2.1.21 | NC_006814_3_1288 or NC_006814_3_1492 or NC_006814_3_1620 or NC_006814_3_211 or NC_006814_3_690 or NC_006814_3_834 or NC_006814_3_841 or NC_006814_3_845 | -
beta-D-Glucosyl-2-coumarinate glucohydrolase | H2O + beta-D-Glucosyl-2-coumarinate => 2-Coumarinate + ALPHA-D-GLUCOSE | cytosol | 3.2.1.21 | NC_006814_3_1288 or NC_006814_3_1492 or NC_006814_3_1620 or NC_006814_3_211 or NC_006814_3_690 or NC_006814_3_834 or NC_006814_3_841 or NC_006814_3_845 | -
1,4-beta-D-Glucan glucohydrolase | H2O + Cellulose => beta-D-Glucose | cytosol | 3.2.1.21 | NC_006814_3_1288 or NC_006814_3_1492 or NC_006814_3_1620 or NC_006814_3_211 or NC_006814_3_690 or NC_006814_3_834 or NC_006814_3_841 or NC_006814_3_845 | -
Extracellular cellulose degradation | 499 H2O + Cellulose-e0 => 500 D-Glucose | extracellular space | 3.2.1.21 | NC_006814_3_1288 or NC_006814_3_1492 or NC_006814_3_1620 or NC_006814_3_211 or NC_006814_3_690 or NC_006814_3_834 or NC_006814_3_841 or NC_006814_3_845 | -